One subsystem of model (segrelab/GEM-hot1a3), a genome-scale metabolic model of an organism or community that the file does not name: 20 reactions and 18 genes.
The model file names no subsystems; reactions are grouped by the subsystem or pathway that their identifiers have in BiGG, VMH, KEGG or MetaCyc, so a group may be only a fragment of its pathway.

reaction | equation | compartment | EC | gene rule | PMID
Uroporphyrinogen I carboxy-lyase | 4 H+ + UroporphyrinogenI => 4 CO2 + CoproporphyrinogenI | cytosol | 4.1.1.37 | ACZ81_RS18340 | -
adenosylcobyric acid:(R)-1-aminopropan-2-yl phosphate ligase | ATP + (R)-1-Aminopropan-2-yl phosphate + Adenosylcobyric acid => ADP + Phosphate + H+ + Adenosyl cobinamide phosphate | cytosol | 6.3.1.10 | ACZ81_RS15370 | -
ATP:cob(I)yrinic acid-a,c-diamide Cobeta-adenosyltransferase | ATP + H+ + Cob(I)yrinate diamide => Triphosphate + Adenosyl cobyrinate diamide | cytosol | 2.5.1.17 | ACZ81_RS08145 | -
[c0] | 2 ATP + Reduced-Flavoproteins + 2 Cbi(II) <=> 3 H+ + 2 Triphosphate + 2 Adenosyl cobinamide + Oxidized-Flavoproteins | cytosol | 2.5.1.17 | ACZ81_RS08145 | -
ATP:cob(I)alamin Co-beta-adenosyltransferase | ATP + Cbl <=> Calomide + Triphosphate | cytosol | 2.5.1.17 | ACZ81_RS08145 | -
5-aminolevulinate hydro-lyase (adding 5-aminolevulinate and cyclizing; porphobilinogen-forming) | 2 5-Aminolevulinate => 2 H2O + H+ + Porphobilinogen | cytosol | 4.2.1.24 | ACZ81_RS02270 | -
porphobilinogen:(4-[2-carboxyethyl]-3-[carboxymethyl]pyrrol-2-yl)methyltransferase (hydrolysing) | H2O + 4 Porphobilinogen => 4 NH3 + Hydroxymethylbilane | cytosol | 4.3.1.8, 2.5.1.61 | ACZ81_RS00520 | -
Hydroxymethylbilane hydro-lyase(cyclizing) | Hydroxymethylbilane <=> H2O + UroporphyrinogenIII | cytosol | 4.2.1.75 | ACZ81_RS00515 | -
Uroporphyrinogen-III carboxy-lyase | 4 H+ + UroporphyrinogenIII => 4 CO2 + CoproporphyrinogenIII | cytosol | 4.1.1.37 | ACZ81_RS18340 | -
coproporphyrinogen-III:S-adenosyl-L-methionine oxidoreductase(decarboxylating) | 2 S-Adenosyl-L-methionine + CoproporphyrinogenIII => 2 CO2 + 2 L-Methionine + ProtoporphyrinogenIX + 2 5'-Deoxyadenosine | cytosol | 1.3.99.22, 1.3.98.3 | ACZ81_RS11325 | -
Coproporphyrinogen:oxygen oxidoreductase(decarboxylating) | O2 + 2 H+ + CoproporphyrinogenIII => 2 H2O + 2 CO2 + ProtoporphyrinogenIX | cytosol | 1.3.3.3 | ACZ81_RS00130 | -
S-Adenosyl-L-methionine:uroporphyrin-III C-methyltransferase | NAD + Precorrin 2 <=> NADH + 2 H+ + Sirohydrochlorin | cytosol | 1.3.1.76 | ACZ81_RS03125 and ACZ81_RS02910 | -
S-Adenosyl-L-methionine:uroporphyrin-III C-methyltransferase | 2 H+ + Siroheme <=> Sirohydrochlorin + Fe2+ | cytosol | 4.99.1.4 | ACZ81_RS03125 and ACZ81_RS02910 | -
Fe(II):oxygen oxidoreductase | O2 + 4 H+ + 4 Fe2+ => 2 H2O + 4 fe3 | cytosol | 1.16.3.1 | ACZ81_RS10360 and ACZ81_RS10355 and ACZ81_RS10365 | -
protoheme ferro-lyase (protoporphyrin-forming) | Protoporphyrin + Fe2+ <=> Heme + 2 H+ | cytosol | 4.99.1.1 | ACZ81_RS18275 | -
protoheme IX farnesyltransferase | H2O + Heme + Farnesyldiphosphate => PPi + H+ + hemeO | cytosol | 2.5.1.- | ACZ81_RS19530 and ACZ81_RS18990 | -
rxn05121 | hemeO <=> hemeA | cytosol | - | ACZ81_RS19535 | -
(S)-4-Amino-5-oxopentanoate 4,5-aminomutase | 5-Aminolevulinate <=> L-Glutamate1-semialdehyde | cytosol | 5.4.3.8 | ACZ81_RS01840 | -
ATP:cobinamide Cobeta-adenosyltransferase | ATP + H+ + Cobinamide => Triphosphate + Adenosyl cobinamide | cytosol | 2.5.1.17 | ACZ81_RS08145 | -
adenosylcobyric acid:(R)-1-aminopropan-2-ol ligase (ADP-forming) | ATP + 1-Aminopropan-2-ol + Adenosylcobyric acid => ADP + Phosphate + H+ + Adenosyl cobinamide | cytosol | 6.3.1.10 | ACZ81_RS15370 | -

Subsystem: Porphyrin and chlorophyll metabolism